One subsystem of Model Exported from COBRA Toolbox (emilpaulitz/PCM), a genome-scale metabolic model of an organism or community that the file does not name: 8 reactions and 4 genes.

- beta-Carotene ⇌ 9-cis-beta-Carotene in the chloroplast. beta-carotene 9-cis-all-trans isomerase (EC 5.2.1.14), encoded by At1g03055.
- O2, oxygen + 9-cis-beta-Carotene ⇌ 9-cis-10'-Apo-beta-carotenal + beta-Ionone in the chloroplast. 9-cis-beta-carotene:O2 oxidoreductase (9',10'-cleaving) (EC 1.13.11.68), encoded by At2g44990.
- 2 O2, oxygen + 9-cis-10'-Apo-beta-carotenal ⇌ Carlactone + (2E,4E,6E)-7-Hydroxy-4-methylhepta-2,4,6-trienal in the chloroplast. 9-cis-10'-apo-beta-carotenal:O2 oxidoreductase (14,15-cleaving, carlactone-forming) (EC 1.13.11.69), encoded by At4g32810.
- 3 O2, oxygen + 2 Carlactone ⇌ 2 H2O, water + 2 (11R)-Carlactonoic acid in the chloroplast. R13560 (EC 1.14.-.-), encoded by At2g26170. Modified to account for stoichiometry; Mechanism unknown
- O2, oxygen + 2 (11R)-Carlactonoic acid ⇌ 2 H2O, water + 2 5-Deoxystrigol in the chloroplast. R13563 (EC 5.2.1.14), encoded by At1g03055. Modified to account for stoichiometry; Mechanism unknown
- O2, oxygen + 2 5-Deoxystrigol ⇌ 2 Strigol in the chloroplast. R08990 (EC 1.14.13.-), encoded by At1g03055. Modified to account for stoichiometry; Mechanism unknown
- Strigol [chloroplast] → Strigol [cytosol]. Strigol transporter, no gene assigned.
Boundary reactions, chloroplast, leaves the system: (2E,4E,6E)-7-Hydroxy-4-methylhepta-2,4,6-trienal.

Subsystem: Strigol biosynthesis